One subsystem of Eubacterium_rectale_M104_1_fna_assembly_RAST_fbamodel_SEED_model (hzauzqy/Exogenous-Nutrients), a genome-scale metabolic model of an organism or community that the file does not name: 31 reactions and 13 genes.
The model file names no subsystems; reactions are grouped by the subsystem or pathway that their identifiers have in BiGG, VMH, KEGG or MetaCyc, so a group may be only a fragment of its pathway.

- (R)-3-Hydroxyoctanoyl-[acyl-carrier protein] <=> H2O + (2E)-Octenoyl-[acp] in the cytosol_0. (3R)-3-Hydroxybutanoyl-[acyl-carrier-protein] hydro-lyase (EC 2.3.1.85, 2.3.1.86, 4.2.1.58), encoded by COBRAProtein195.
- H+ + (2E)-Octenoyl-[acp] + NADH => NAD + Octanoyl-ACP in the cytosol_0. Octanoyl acyl carrier protein malonyl CoA C acyltransferasedecarboxylating oxoacyl and enoyl reducing (EC 1.3.1.9, 2.3.1.86), encoded by COBRAProtein273.
- Malonyl-acyl-carrierprotein- + Octanoyl-ACP => CO2 + ACP + 3-oxodecanoyl-acp in the cytosol_0. Octanoyl acyl carrier protein malonyl acyl carrier protein C acyltransferase decarboxylating (EC 2.3.1.179, 2.3.1.180, 2.3.1.41), encoded by COBRAProtein226.
- NADP + (R)-3-Hydroxydecanoyl-[acyl-carrier protein] <=> H+ + NADPH + 3-oxodecanoyl-acp in the cytosol_0. (3R)-3-Hydroxydecanoyl-[acyl-carrier-protein]:NADP+ oxidoreductase (EC 1.1.1.100, 2.3.1.85, 2.3.1.86), encoded by COBRAProtein291.
- H+ + ACP + Malonyl-CoA <=> CoA + Malonyl-acyl-carrierprotein- in the cytosol_0. Malonyl CoA acyl carrier protein S malonyltransferase (EC 2.3.1.39, 2.3.1.85, 2.3.1.86), encoded by COBRAProtein475 or COBRAProtein233 or COBRAProtein232 or COBRAProtein234.
- Butyryl-ACP + Malonyl-acyl-carrierprotein- => CO2 + ACP + 3-Oxohexanoyl-[acp] in the cytosol_0. butyryl acyl carrier protein malonyl acyl carrier protein C acyltransferase decarboxylating (EC 2.3.1.179, 2.3.1.180, 2.3.1.41), encoded by COBRAProtein226.
- NADP + D-3-Hydroxyhexanoyl-[acp] <=> NADPH + 3-Oxohexanoyl-[acp] in the cytosol_0. (3R)-3-Hydroxyhexanoyl-[acyl-carrier-protein]:NADP+ oxidoreductase (EC 1.1.1.100, 2.3.1.85, 2.3.1.86), encoded by COBRAProtein291.
- Acetyl-CoA + ACP <=> CoA + Acetyl-ACP in the cytosol_0. acetyl-CoA:[acyl-carrier-protein] S-acetyltransferase (EC 2.3.1.179, 2.3.1.180, 2.3.1.38), encoded by COBRAProtein234 or COBRAProtein233 or COBRAProtein232.
- Malonyl-acyl-carrierprotein- + Acetyl-ACP => CO2 + ACP + Acetoacetyl-ACP in the cytosol_0. Acyl acyl carrier protein malonyl acyl carrier protein C acyltransferase decarboxylating (EC 2.3.1.179, 2.3.1.180, 2.3.1.41), encoded by COBRAProtein226.
- NADP + (R)-3-Hydroxybutanoyl-[acyl-carrier protein] <=> NADPH + Acetoacetyl-ACP in the cytosol_0. (3R)-3-Hydroxybutanoyl-[acyl-carrier protein]:NADP+ oxidoreductase (EC 1.1.1.100, 2.3.1.85, 2.3.1.86), encoded by COBRAProtein291.
- H+ + Malonyl-acyl-carrierprotein- + Hexanoyl-ACP => CO2 + ACP + 3-oxooctanoyl-acp in the cytosol_0. hexanoyl acyl carrier protein malonyl acyl carrier protein C acyltransferase decarboxylating (EC 2.3.1.179, 2.3.1.180, 2.3.1.41), encoded by COBRAProtein226.
- NADP + (R)-3-Hydroxyoctanoyl-[acyl-carrier protein] <=> H+ + NADPH + 3-oxooctanoyl-acp in the cytosol_0. (3R)-3-Hydroxyoctanoyl-[acyl-carrier-protein]:NADP+ oxidoreductase (EC 1.1.1.100, 2.3.1.85, 2.3.1.86), encoded by COBRAProtein291.
- Acetyl-CoA + Malonyl-acyl-carrierprotein- => CoA + CO2 + Acetoacetyl-ACP in the cytosol_0. FabH (EC 2.3.1.180), encoded by COBRAProtein288.
- Malonyl-acyl-carrierprotein- + Decanoyl-ACP => CO2 + ACP + 3-oxododecanoyl-acp in the cytosol_0. Decanoyl acyl carrier protein malonyl acyl carrier protein C acyltransferase decarboxylating (EC 2.3.1.179, 2.3.1.180, 2.3.1.41), encoded by COBRAProtein226.
- NADP + D-3-Hydroxydodecanoyl-[acp] <=> NADPH + 3-oxododecanoyl-acp in the cytosol_0. (3R)-3-Hydroxydodecanoyl-[acyl-carrier-protein]:NADP+ oxidoreductase (EC 1.1.1.100, 2.3.1.85, 2.3.1.86), encoded by COBRAProtein291.
- Malonyl-acyl-carrierprotein- + Dodecanoyl-ACP => CO2 + ACP + 3-oxotetradecanoyl-acp in the cytosol_0. dodecanoyl acyl carrier protein malonyl acyl carrier protein C acyltransferase decarboxylating (EC 2.3.1.179, 2.3.1.180, 2.3.1.41), encoded by COBRAProtein226.
- NADP + HMA <=> NADPH + 3-oxotetradecanoyl-acp in the cytosol_0. 3R 3 Hydroxytetradecanoyl acyl carrier protein NADP plus oxidoreductase (EC 1.1.1.100, 2.3.1.85, 2.3.1.86), encoded by COBRAProtein291.
- Myristoyl-ACP + Malonyl-acyl-carrierprotein- => CO2 + ACP + 3-oxohexadecanoyl-acp in the cytosol_0. Tetradecanoyl acyl carrier protein malonyl acyl carrier protein C acyltransferase decarboxylating (EC 2.3.1.179, 2.3.1.180, 2.3.1.41), encoded by COBRAProtein226.
- NADP + R-3-hydroxypalmitoyl-acyl-carrierprotein- <=> NADPH + 3-oxohexadecanoyl-acp in the cytosol_0. (3R)-3-Hydroxypalmitoyl-[acyl-carrier-protein]:NADP+ oxidoreductase (EC 1.1.1.100, 2.3.1.85, 2.3.1.86), encoded by COBRAProtein291.
- (R)-3-Hydroxybutanoyl-[acyl-carrier protein] <=> H2O + But-2-enoyl-[acyl-carrier protein] in the cytosol_0. (3R)-3-Hydroxybutanoyl-[acyl-carrier-protein] hydro-lyase (EC 4.2.1.58), encoded by COBRAProtein195.
- 2 H+ + NADH + But-2-enoyl-[acyl-carrier protein] => NAD + Butyryl-ACP in the cytosol_0. Butyryl acyl carrier protein malonyl CoA C acyltransferasedecarboxylating oxoacyl and enoyl reducing (EC 1.3.1.9, 2.3.1.86), encoded by COBRAProtein273.
- HMA <=> H2O + (2E)-Tetradecenoyl-[acp] in the cytosol_0. (3R)-3-Hydroxypalmitoyl-[acyl-carrier-protein] hydro-lyase (EC 2.3.1.85, 2.3.1.86, 4.2.1.59), encoded by COBRAProtein195.
- 2 H+ + NADH + (2E)-Tetradecenoyl-[acp] => Myristoyl-ACP + NAD in the cytosol_0. Tetradecanoyl acyl carrier protein malonyl CoA C acyltransferasedecarboxylating oxoacyl and enoyl reducing (EC 1.3.1.9, 2.3.1.86), encoded by COBRAProtein273.
- 2 H+ + NADH + (2E)-Decenoyl-[acp] => NAD + Decanoyl-ACP in the cytosol_0. Decanoyl acyl carrier protein malonyl CoA C acyltransferasedecarboxylating oxoacyl and enoyl reducing (EC 1.3.1.9, 2.3.1.86), encoded by COBRAProtein273.
- D-3-Hydroxyhexanoyl-[acp] <=> H2O + (2E)-Hexenoyl-[acp] in the cytosol_0. (3R)-3-Hydroxybutanoyl-[acyl-carrier-protein] hydro-lyase (EC 2.3.1.85, 2.3.1.86, 4.2.1.58), encoded by COBRAProtein195.
- H+ + NADH + (2E)-Hexenoyl-[acp] => NAD + Hexanoyl-ACP in the cytosol_0. Hexanoyl acyl carrier protein malonyl CoA C acyltransferasedecarboxylating oxoacyl and enoyl reducing (EC 1.3.1.9, 2.3.1.86), encoded by COBRAProtein273.
- CoA + ATP + Palmitate => PPi + H+ + AMP + Palmitoyl-CoA in the cytosol_0. Palmitate:CoA ligase (AMP-forming) (EC 6.2.1.3), encoded by COBRAProtein132.
- D-3-Hydroxydodecanoyl-[acp] <=> H2O + (2E)-Dodecenoyl-[acp] in the cytosol_0. (3R)-3-Hydroxybutanoyl-[acyl-carrier-protein] hydro-lyase (EC 2.3.1.85, 2.3.1.86, 4.2.1.58), encoded by COBRAProtein195.
- 2 H+ + NADH + (2E)-Dodecenoyl-[acp] => NAD + Dodecanoyl-ACP in the cytosol_0. Dodecanoyl acyl carrier protein malonyl CoA C acyltransferasedecarboxylating oxoacyl and enoyl reducing (EC 1.3.1.9, 2.3.1.86), encoded by COBRAProtein273.
- Acetyl-CoA + ATP + H2CO3 => H+ + ADP + Phosphate + Malonyl-CoA in the cytosol_0. Acetyl-CoA:carbon-dioxide ligase (ADP-forming) (EC 6.4.1.2), encoded by COBRAProtein570 or COBRAProtein315 or COBRAProtein261 or COBRAProtein261 or COBRAProtein315.
- H+ + NADH + (2E)-Hexadecenoyl-[acp] => NAD + hexadecanoyl-acp in the cytosol_0. Hexadecanoyl acyl carrier protein malonyl CoA C acyltransferasedecarboxylating oxoacyl and enoyl reducing (EC 1.3.1.9, 2.3.1.86), encoded by COBRAProtein273.

Subsystem: Fatty acid biosynthesis